# Cardiolipin Biosynthesis CL(8:0/i-13:0/a-15:0/19:0) (SMP0432770)

Organism: Mus musculus
Category: Metabolite Pathway / Metabolic

## Summary
Cardiolipin (CL) is an important component of the inner mitochondrial membrane where it constitutes about 20% of the total lipid composition. It is essential for the optimal function of numerous enzymes that are involved in mitochondrial energy metabolism (Wikipedia). Cardiolipin biosynthesis occurs mainly in the mitochondria, but there also exists an alternative synthesis route for CDP-diacylglycerol that takes place in the endoplasmic reticulum. This second route may supplement this pathway. All membrane-localized enzymes are coloured dark green in the image. First, dihydroxyacetone phosphate (or glycerone phosphate) from glycolysis is used by the cytosolic enzyme glycerol-3-phosphate dehydrogenase [NAD(+)] to synthesize sn-glycerol 3-phosphate. Second, the mitochondrial outer membrane enzyme glycerol-3-phosphate acyltransferase esterifies an acyl-group to the sn-1 position of sn-glycerol 3-phosphate to form 1-acyl-sn-glycerol 3-phosphate (lysophosphatidic acid or LPA). Third, the enzyme 1-acyl-sn-glycerol-3-phosphate acyltransferase converts LPA into phosphatidic acid (PA or 1,2-diacyl-sn-glycerol 3-phosphate) by esterifying an acyl-group to the sn-2 position of the glycerol backbone. PA is then transferred to the inner mitochondrial membrane to continue cardiolipin synthesis. Fourth, magnesium-dependent phosphatidate cytidylyltransferase catalyzes the conversion of PA into CDP-diacylglycerol. Fifth, CDP-diacylglycerol--glycerol-3-phosphate 3-phosphatidyltransferase synthesizes phosphatidylglycerophosphate (PGP). Sixth, phosphatidylglycerophosphatase and protein-tyrosine phosphatase dephosphorylates PGP to form phosphatidylglycerol (PG). Last, cardiolipin synthase catalyzes the synthesis of cardiolipin by transferring a phosphatidyl group from a second CDP-diacylglycerol to PG. It requires a divalent metal cation cofactor.

## Reactions among these elements
1. Dihydroxyacetone phosphate + NADH => Glycerol 3-phosphate + NAD; catalysed by Glycerol-3-phosphate dehydrogenase [NAD(+)], cytoplasmic (Gpd1)
2. Octanoyl-CoA + Glycerol 3-phosphate => Coenzyme A + LysoPA(8:0/0:0); catalysed by Glycerol-3-phosphate acyltransferase (Gpam)
3. LysoPA(8:0/0:0) + Isotridecanoyl-CoA => Coenzyme A + PA(8:0/i-13:0); catalysed by 1-Acyl-sn-glycerol-3-phosphate acyltransferase epsilon

## Proteins
Glycerol-3-phosphate dehydrogenase [NAD(+)], cytoplasmic (Gpd1, P13707); Glycerol-3-phosphate dehydrogenase [NAD(+)], cytoplasmic (Gpd1, Q5DTS5); 1-Acyl-sn-glycerol-3-phosphate acyltransferase epsilon (Agpat5, Q9D1E8); 1-acyl-sn-glycerol-3-phosphate acyltransferase epsilon (Agpat5, Q8CGN6); Phosphatidate cytidylyltransferase 2 (Cds2, Q99L43); Phosphatidate cytidylyltransferase 2 (Cds2, Q6NSU1); CDP-diacylglycerol--glycerol-3-phosphate 3-phosphatidyltransferase, mitochondrial (Pgs1, Q8BHF7); CDP-diacylglycerol--glycerol-3-phosphate 3-phosphatidyltransferase, mitochondrial (Pgs1, Q8R4R7); Phosphatidylglycerophosphatase and protein-tyrosine phosphatase 1 (Ptpmt1, Q66GT5); Phosphatidylglycerophosphatase and protein-tyrosine phosphatase 1 (Ptpmt1, Q9D622); Glycerol-3-phosphate acyltransferase; Cardiolipin synthase

## Genes in the diagram
Gpam, Crls1

## Metabolites
Coenzyme A; Cytidine monophosphate; Cytidine triphosphate; Dihydroxyacetone phosphate; Glycerol 3-phosphate; Hydrogen Ion; Isotridecanoyl-CoA; LysoPA(8:0/0:0); NAD; NADH; Octanoyl-CoA; PA(8:0/i-13:0); PG(16:0/16:0); Phosphate; Pyrophosphate; Water

## References
PMID 3027100, PMID 3755721, PMID 3015943, PMID 1721057, PMID 16682971, PMID 16141072